Exchange/demand reaction in Streptococcus pneumoniae PNI0006
Subsystem of AGORA2 Streptococcus pneumoniae PNI0006, a genome-scale metabolic model of Streptococcus pneumoniae PNI0006, version 2.01. It holds 156 reactions and 108 genes.

- ATP + Water => ADP + proton + hydrogenphosphate in the cytosol. Demand for ATP, Cytosolic, no gene assigned.
- => DNA replication in the cytosol. DNA replication, encoded by PNI0006_RS06710 and unknown gene and PNI0006_RS11805 and PNI0006_RS11210 and PNI0006_RS08475 and PNI0006_RS07155 and PNI0006_RS12905 and PNI0006_RS07165 and PNI0006_RS12910 and PNI0006_RS11810 and PNI0006_RS07375 and PNI0006_RS08265 and PNI0006_RS08870 and PNI0006_RS07580 and PNI0006_RS06915 and unknown gene and PNI0006_RS10270 and PNI0006_RS09070 and PNI0006_RS09000 and PNI0006_RS11080 and PNI0006_RS07220 and PNI0006_RS08345 and PNI0006_RS08495.
- => Protein biosynthesis in the cytosol. Protein biosynthesis, encoded by PNI0006_RS04305 and PNI0006_RS04415 and PNI0006_RS04280 and PNI0006_RS09960 and unknown gene and PNI0006_RS04370 and PNI0006_RS12700 and unknown gene and PNI0006_RS04320 and PNI0006_RS08435 and PNI0006_RS13740 and PNI0006_RS05300 and PNI0006_RS04695 and PNI0006_RS09400 and PNI0006_RS04405 and PNI0006_RS04335 and PNI0006_RS05325 and PNI0006_RS10705 and PNI0006_RS04345 and PNI0006_RS04290 and PNI0006_RS12950 and PNI0006_RS04330 and PNI0006_RS10265 and PNI0006_RS08445 and PNI0006_RS04315 and PNI0006_RS04360 and PNI0006_RS10835 and PNI0006_RS10685 and PNI0006_RS04355 and PNI0006_RS05190 and PNI0006_RS09245 and PNI0006_RS04300 and PNI0006_RS09215 and PNI0006_RS04295 and PNI0006_RS04700 and PNI0006_RS12395 and PNI0006_RS09535 and PNI0006_RS06825 and PNI0006_RS04500 and PNI0006_RS07075 and PNI0006_RS04365 and PNI0006_RS12825 and PNI0006_RS12100 and PNI0006_RS03700 and PNI0006_RS07705 and PNI0006_RS06485 and PNI0006_RS12060 and PNI0006_RS12755 and PNI0006_RS04375 and PNI0006_RS05900 and PNI0006_RS07710 and PNI0006_RS05835 and PNI0006_RS09685 and (PNI0006_RS12400 or PNI0006_RS12990 or PNI0006_RS07770) and PNI0006_RS12210 and PNI0006_RS09965 and PNI0006_RS06145 and unknown gene and PNI0006_RS04340 and PNI0006_RS05965 and PNI0006_RS04285 and PNI0006_RS04275 and PNI0006_RS04310 and PNI0006_RS04395 and PNI0006_RS05310 and PNI0006_RS04350 and PNI0006_RS04575 and PNI0006_RS04400 and PNI0006_RS12290 and PNI0006_RS05910 and PNI0006_RS09395 and PNI0006_RS04325 and PNI0006_RS06755 and PNI0006_RS04570 and PNI0006_RS10275 and PNI0006_RS05305 and PNI0006_RS11205.
- => RNA transcription in the cytosol. RNA transcription, encoded by unknown gene and PNI0006_RS09005 and PNI0006_RS10350 and PNI0006_RS06775 and PNI0006_RS08905 and PNI0006_RS04410 and PNI0006_RS05760 and unknown gene and PNI0006_RS08270 and PNI0006_RS13575 and PNI0006_RS13140 and PNI0006_RS13570 and PNI0006_RS08900.
Boundary reactions, cytosol, leaves the system: 5-deoxyribose; 5-Methylthio-D-ribose; Hydroquinone; Sodium; Ubiquinol-8; teichuronic acid (GlcA + GalNac, 45 repeating unit).
Boundary reactions, cytosol, both ways: 4,5-dihydroxy-2,3-pentanedione; Produced biomass; Peptidoglycan polymer (n-1 subunits).
Boundary reactions, extracellular space, both ways: meso-2,6-Diaminoheptanedioate; 4-Aminobenzoate; 4-Amino-5-hydroxymethyl-2-methylpyrimidine; 7-Aminoclonazepam; Tyr-194 of apo-glycogenin protein (primer for glycogen synthesis); Acetate; Acetaldehyde; N-acetyl-D-glucosamine; N-acetylneuraminate; Adenine; Adenosylcobalamin; L-alanyl-L-aspartate; L-alanyl-L-glutamine; L-alanyl-L-glutamate; L-alanylglycine; L-alanyl-L-histidine; L-alanyl-L-leucine; L-alanyl-L-threonine; 7-Amino Nitrozepam; L-arabinose; Arbutin; L-arginine; L-asparagine; L-aspartate; Biotin; calcium(2+); Cadmium; cellobiose; L-cysteinylglycine; Chloramphenicol; Chloride; Carbon dioxide; Co2+; Cu2+; L-cysteine; Clonazepam; Gemcitabine; 2,2-Difluorodeoxyuridine; Ethanol; formaldehyde; Fe2+; Fe3+; Folate; Formate; D-Fructose; D-Galactose; galactitol; D-Glucosamine; glycolaldehyde; D-glucose; D-glucuronate; L-glutamine; L-glutamate; Glycine; Glycyl-L-asparagine; Glycyl-L-aspartate; glycine betaine; Glycerol; Gly-Cys; Glycyl-L-glutamine; Glycyl-L-glutamate; glycogen, structure 2 (glycogenin-1,6-{7[1,4-Glc], 4[1,4-Glc]}); glycogen, structure 4 (glycogenin-1,6-{2[1,4-Glc], [1,4-Glc]}); glycogen, structure 5 (glycogenin-2[1,4-Glc]); Glycylleucine; Glycyl-L-methionine; Glycylphenylalanine; Glycylproline; Glycyl-L-tyrosine; proton; Water; Hydrogen sulfide; hyaluronan; hyaluronan degradation product 1; hyaluronan biosynthesis, precursor 1; Hg2+; L-histidine; L-isoleucine; Chicory inulin; potassium; Kestose (2 fru, 1 glc inulin-type fructo-oligosaccharide); Kestopentaose (4 fru, 1 glc inulin-type fructo-oligosaccharide); Kestotetraose (3 fru, 1 glc inulin-type fructo-oligosaccharide); L-lactate; Lactulose; Lactose; L-leucine; L-lysine; Maltose; Maltohexaose; maltotriose; D-Mannose; mannotriose (beta-1,4); D-Methionine; L-methionine; L-methionyl-L-alanine; L-methionine-R-sulfoxide; L-Methionine Sulfoxide; magnesium; Mn2+; D-Mannitol; Menaquinone 7; Sodium; Nicotinate; Nicotinamide; Nitrosochloramphenicol; Ammonium; NMN; Nitrate; Nitrazepam, Benzalin, Neozepam; O2; Ornithine; Lead; L-phenylalanine; Protoheme; hydrogenphosphate; (R)-Pantothenate; L-proline; Putrescine; Pyridoxine; Ubiquinone-8; Raffinose; Riboflavin; Salicin; D-glucitol; sulfate; Spermidine; Stachyose; Succinate; Sucrose; Thiamin; L-threonine; trimethylamine; Trimethylamine N-oxide; Trehalose; L-tryptophan; L-tyrosine; uracil; Urea; L-valine; Xanthine; aldehydo-D-xylose; Zinc.